A KEGG organism pathway
Organism: Haloarcula marismortui ATCC 43049 (Prokaryotes > Archaea > Methanobacteriota > Haloarcula)
Derived from the reference map by orthology, which does not show that the pathway is active here.

[Reactions]
* L-Tyrosine <=> 3-(4-Hydroxyphenyl)pyruvate. L-Tyrosine + 2-Oxoglutarate <=> 3-(4-Hydroxyphenyl)pyruvate + L-Glutamate (R00734, EC 2.6.1.1, 2.6.1.9). Catalysed by aspartate aminotransferase: aspC1 (rrnB0206), aspB2 (rrnAC3495), aspC3 (rrnAC1434); histidinol-phosphate aminotransferase: hisC2 (rrnAC0529).
* L-Tyrosine => Tyramine. L-Tyrosine <=> Tyramine + CO2 (R00736, EC 4.1.1.25). Catalysed by tyrosine decarboxylase / aspartate 1-decarboxylase: gadD (rrnAC1798).
* Succinate semialdehyde => Succinate. Succinate semialdehyde + NAD+ + H2O <=> Succinate + NADH + H+ (R00713, EC 1.2.1.16). Catalysed by succinate-semialdehyde dehydrogenase / glutarate-semialdehyde dehydrogenase: gabD (rrnB0219).
* Succinate semialdehyde => Succinate. Succinate semialdehyde + NADP+ + H2O <=> Succinate + NADPH + H+ (R00714, EC 1.2.1.16, 1.2.1.79). Catalysed by succinate-semialdehyde dehydrogenase / glutarate-semialdehyde dehydrogenase: gabD.
* 3,4-Dihydroxyphenylethyleneglycol <=> 3,4-Dihydroxymandelaldehyde. 3,4-Dihydroxyphenylethyleneglycol + NAD+ <=> 3,4-Dihydroxymandelaldehyde + NADH + H+ (R04880, EC 1.1.1.1). Catalysed by alcohol dehydrogenase: adh5 (rrnAC1975), adh14 (rrnAC2172), adh7 (pNG7103), adhC (pNG7314), adh3 (rrnAC0191); alcohol dehydrogenase, propanol-preferring: adh4 (rrnAC1402).

Name of this pathway: Tyrosine metabolism - Haloarcula marismortui ATCC 43049
KEGG pathway hma00350
Class: Metabolism > Amino acid metabolism
